One subsystem of ModelinRefCondition_asp_L_c (bgoli/cbmpy-dev), a genome-scale metabolic model of an organism or community that the file does not name: 12 reactions.
The model file names no subsystems; reactions are grouped by the subsystem or pathway that their identifiers have in BiGG, VMH, KEGG or MetaCyc, so a group may be only a fragment of its pathway.

1. beta-D-Glucose-6-phosphate_NADP+ 1-oxoreductase, EC 1.1.1.363, 1.1.1.49
   D-Glucose 6-phosphate + NADP+ -> H+ + NADPH + 6-phospho-D-glucono-1,5-lactone  (cytosol)

2. 6-phosphogluconolactonase, EC 3.1.1.31
   H2O + 6-phospho-D-glucono-1,5-lactone -> H+ + 6-Phospho-D-gluconate  (cytosol)

3. phosphogluconate dehydrogenase, EC 1.1.1.351, 1.1.1.44
   NADP+ + 6-Phospho-D-gluconate -> CO2 + NADPH + D-Ribulose 5-phosphate  (cytosol)

4. ribose-5-phosphate isomerase, EC 5.3.1.6
   alpha-D-Ribose 5-phosphate <-> D-Ribulose 5-phosphate  (cytosol)

5. ribulose 5-phosphate 3-epimerase, EC 5.1.3.1
   D-Ribulose 5-phosphate <-> D-Xylulose 5-phosphate  (cytosol)

6. transketolase, EC 2.2.1.1
   alpha-D-Ribose 5-phosphate + D-Xylulose 5-phosphate <-> Glyceraldehyde 3-phosphate + Sedoheptulose 7-phosphate  (cytosol)

7. transaldolase, EC 2.2.1.2
   Glyceraldehyde 3-phosphate + Sedoheptulose 7-phosphate <-> D-Erythrose 4-phosphate + D-Fructose 6-phosphate  (cytosol)

8. Sedoheptulose 1,7-bisphosphate D-glyceraldehyde-3-phosphate-lyase, EC 4.1.2, 4.1.2.13
   Sedoheptulose 1,7-bisphosphate <-> D-Erythrose 4-phosphate + Dihydroxyacetone phosphate  (cytosol)

9. transketolase(2), EC 2.2.1.1
   D-Erythrose 4-phosphate + D-Xylulose 5-phosphate <-> Glyceraldehyde 3-phosphate + D-Fructose 6-phosphate  (cytosol)

10. phosphofructokinase (s7p), EC 2.7.1, 2.7.1.11
   ATP + Sedoheptulose 7-phosphate -> ADP + H+ + Sedoheptulose 1,7-bisphosphate  (cytosol)

11. sedoheptulose-bisphosphatase, EC 3.1.3.11, 3.1.3.37
   H2O + Sedoheptulose 1,7-bisphosphate -> Phosphate + Sedoheptulose 7-phosphate  (cytosol)

12. glucose 6-phosphate dehydrogenase
   D-Glucose 6-phosphate + NADP+ -> H+ + NADPH + 6-phospho-D-glucono-1,5-lactone  (cytosol)

Subsystem: Pentose phosphate pathway